Methylococcus_capsulatus_Bath-GEM_v1.0 (xinlia/BuildGEM): Folate biosynthesis
Organism: Methylococcus capsulatus str. Bath
5 reactions and 3 genes.
The model file names no subsystems; reactions are grouped by the subsystem or pathway that their identifiers have in BiGG, VMH, KEGG or MetaCyc, so a group may be only a fragment of its pathway.

reaction | equation | compartment | EC | gene rule | PMID
Dihydrofolate:NAD+ oxidoreductase | folate + H(+) + NADH(2-) → dihydrofolate(2-) + NAD(+) | cytosol | 1.5.1.3 | MCA_RS13370 | -
Dihydroneopterin aldolase | 7,8-dihydroneopterin → 2-amino-6-(hydroxymethyl)-7,8-dihydropteridin-4-ol + glycolaldehyde | cytosol | - | folB | -
Dihydropteroate synthase | 2-amino-6-(hydroxymethyl)-7,8-dihydropteridin-4-ol + 4-aminobenzoate → 7,8-dihydropteroate + H2O | cytosol | - | folP | -
5,6,7,8-Tetrahydrofolate:NAD+ oxidoreductase | folate + 2 H(+) + 2 NADH(2-) → 2 NAD(+) + (6S)-5,6,7,8-tetrahydrofolate | cytosol | 1.5.1.3 | MCA_RS13370 | -
5,6,7,8-Tetrahydrofolate:NADP+ oxidoreductase | folate + 2 H(+) + 2 NADPH → 2 NADP(+) + (6S)-5,6,7,8-tetrahydrofolate | cytosol | 1.5.1.3 | MCA_RS13370 | -